A KEGG organism pathway
Organism: Bartonella clarridgeiae (Prokaryotes > Bacteria > Alphaproteobacteria > Bartonella) (part 3 of 4)
The steps and any description are KEGG's general ones. This genome's genes are matched to them by orthology.

Reaction sequence 30 (genes listed for only part of it):
Step 6: 2-C-Methyl-D-erythritol 2,4-cyclodiphosphate <=> 1-Hydroxy-2-methyl-2-butenyl 4-diphosphate. 2-C-Methyl-D-erythritol 2,4-cyclodiphosphate + 2 Reduced ferredoxin <=> 1-Hydroxy-2-methyl-2-butenyl 4-diphosphate + H2O + 2 Oxidized ferredoxin (R08689, EC 1.17.7.1). Catalysed by (E)-4-hydroxy-3-methylbut-2-enyl-diphosphate synthase: gcpE (BARCL_1260). Alternatively: 1-Hydroxy-2-methyl-2-butenyl 4-diphosphate + H2O + Oxidized flavodoxin <=> 2-C-Methyl-D-erythritol 2,4-cyclodiphosphate + Reduced flavodoxin (R10859, EC 1.17.7.3). Catalysed by (E)-4-hydroxy-3-methylbut-2-enyl-diphosphate synthase: gcpE.
Step 7: 1-Hydroxy-2-methyl-2-butenyl 4-diphosphate <=> Isopentenyl diphosphate. 1-Hydroxy-2-methyl-2-butenyl 4-diphosphate + 2 Reduced ferredoxin + 2 H+ <=> Isopentenyl diphosphate + 2 Oxidized ferredoxin + H2O (R05884, EC 1.17.7.4). Catalysed by 4-hydroxy-3-methylbut-2-en-1-yl diphosphate reductase: lytB (BARCL_0358).
Step 8: Isopentenyl diphosphate <=> Dimethylallyl diphosphate. Reaction R01123. No gene is listed for this step.

Reaction sequence 31:
Step 1: L-Glutamine <=> Carbamoyl phosphate. 2 ATP + L-Glutamine + HCO3- + H2O <=> 2 ADP + Orthophosphate + L-Glutamate + Carbamoyl phosphate (R00575, EC 6.3.5.5). Catalysed by carbamoyl-phosphate synthase large subunit: carB (BARCL_0346); carbamoyl-phosphate synthase small subunit: carA (BARCL_0347).
Step 2: Carbamoyl phosphate <=> N-Carbamoyl-L-aspartate. Carbamoyl phosphate + L-Aspartate <=> Orthophosphate + N-Carbamoyl-L-aspartate (R01397, EC 2.1.3.2). Catalysed by aspartate carbamoyltransferase catalytic subunit: pyrB (BARCL_0788).
Step 3: N-Carbamoyl-L-aspartate <=> (S)-Dihydroorotate. (S)-Dihydroorotate + H2O <=> N-Carbamoyl-L-aspartate (R01993, EC 3.5.2.3). Catalysed by dihydroorotase: pyrC (BARCL_0528), pyrC (BARCL_0789).
Step 4: (S)-Dihydroorotate <=> Orotate. (S)-Dihydroorotate + Quinone <=> Orotate + Hydroquinone (R01868, EC 1.3.5.2). Catalysed by dihydroorotate dehydrogenase: pyrD (BARCL_0233).
Step 5: Orotate + 5-Phospho-alpha-D-ribose 1-diphosphate <=> Orotidine 5'-phosphate. Orotidine 5'-phosphate + Diphosphate <=> Orotate + 5-Phospho-alpha-D-ribose 1-diphosphate (R01870, EC 2.4.2.10). Catalysed by orotate phosphoribosyltransferase: pyrE (BARCL_0517).
Step 6: Orotidine 5'-phosphate <=> UMP. Orotidine 5'-phosphate <=> UMP + CO2 (R00965, EC 4.1.1.23). Catalysed by orotidine-5'-phosphate decarboxylase: pyrF (BARCL_0270).

Reaction sequence 32 (genes listed for only part of it):
Step 1: Chorismate <=> 4-Hydroxybenzoate. 4-Hydroxybenzoate + Pyruvate <=> Chorismate (R01302, EC 4.1.3.40). Catalysed by chorismate lyase: ubiC (BARCL_0349).
Step 2: 4-Hydroxybenzoate + all-trans-Polyprenyl diphosphate <=> 4-Hydroxy-3-polyprenylbenzoate. all-trans-Polyprenyl diphosphate + 4-Hydroxybenzoate <=> 4-Hydroxy-3-polyprenylbenzoate + Diphosphate (R05000, EC 2.5.1.39). Catalysed by 4-hydroxybenzoate polyprenyltransferase: ubiA (BARCL_0423).
Step 3: 4-Hydroxy-3-polyprenylbenzoate <=> 2-Polyprenylphenol. Reaction R04985. No gene is listed for this step.
Step 4: 2-Polyprenylphenol <=> 2-Polyprenyl-6-hydroxyphenol. Reaction R08768. No gene is listed for this step.
Step 5: 2-Polyprenyl-6-hydroxyphenol <=> 2-Polyprenyl-6-methoxyphenol. 2-Polyprenyl-6-hydroxyphenol + S-Adenosyl-L-methionine <=> 2-Polyprenyl-6-methoxyphenol + S-Adenosyl-L-homocysteine (R08769, EC 2.1.1.222). Catalysed by 2-polyprenyl-6-hydroxyphenyl methylase / 3-demethylubiquinone-9 3-methyltransferase: ubiG (BARCL_1052).
Step 6: 2-Polyprenyl-6-methoxyphenol <=> 2-Methoxy-6-all-trans-polyprenyl-1,4-benzoquinol. 2-Polyprenyl-6-methoxyphenol + Oxygen <=> 2-Methoxy-6-all-trans-polyprenyl-1,4-benzoquinol + H2O (R12658, EC 1.14.13.-). Catalysed by 2-octaprenyl-6-methoxyphenol hydroxylase: ubiH (BARCL_0766), ubiH (BARCL_1296).
Step 7: 2-Methoxy-6-all-trans-polyprenyl-1,4-benzoquinol <=> 5-Methoxy-2-methyl-3-(all-trans-polyprenyl)benzene-1,4-diol. S-Adenosyl-L-methionine + 2-Methoxy-6-all-trans-polyprenyl-1,4-benzoquinol <=> S-Adenosyl-L-homocysteine + 5-Methoxy-2-methyl-3-(all-trans-polyprenyl)benzene-1,4-diol (R09737, EC 2.1.1.201). Catalysed by demethylmenaquinone methyltransferase / 2-methoxy-6-polyprenyl-1,4-benzoquinol methylase: ubiE (BARCL_0045).
Step 8: 5-Methoxy-2-methyl-3-(all-trans-polyprenyl)benzene-1,4-diol <=> 3-Demethylubiquinol. Reaction R12067. No gene is listed for this step.
Step 9: 3-Demethylubiquinol <=> Ubiquinol. S-Adenosyl-L-methionine + 3-Demethylubiquinol <=> S-Adenosyl-L-homocysteine + Ubiquinol (R12657, EC 2.1.1.64). Catalysed by 2-polyprenyl-6-hydroxyphenyl methylase / 3-demethylubiquinone-9 3-methyltransferase: ubiG.

Reaction sequence 33 (genes listed for only part of it):
Step 1: Sulfur-carrier protein <=> Adenylyl-[sulfur-carrier protein]. Reaction R07459. No gene is listed for this step.
Step 2: Adenylyl-[sulfur-carrier protein] <=> Thiocarboxy-[sulfur-carrier protein]. Reaction R07461. No gene is listed for this step.
Step 3: New starting compound: Glycine <=> Iminoglycine. Glycine + Oxygen <=> Iminoglycine + Hydrogen peroxide (R07463, EC 1.4.3.19). Catalysed by glycine oxidase: thiO (BARCL_0405).
Step 4: 1-Deoxy-D-xylulose 5-phosphate + Iminoglycine + Thiocarboxy-[sulfur-carrier protein] <=> 2-[(2R,5Z)-2-Carboxy-4-methylthiazol-5(2H)-ylidene]ethyl phosphate. 1-Deoxy-D-xylulose 5-phosphate + Iminoglycine + Thiocarboxy-[sulfur-carrier protein] <=> 2-[(2R,5Z)-2-Carboxy-4-methylthiazol-5(2H)-ylidene]ethyl phosphate + Sulfur-carrier protein + 2 H2O (R10247, EC 2.8.1.10). Catalysed by thiazole synthase: thiG (BARCL_0403).
Step 5: 2-[(2R,5Z)-2-Carboxy-4-methylthiazol-5(2H)-ylidene]ethyl phosphate <=> 2-(2-Carboxy-4-methylthiazol-5-yl)ethyl phosphate. Reaction R09977. No gene is listed for this step.
Step 6: New starting compound: Aminoimidazole ribotide <=> 4-Amino-2-methyl-5-(phosphooxymethyl)pyrimidine. Aminoimidazole ribotide + S-Adenosyl-L-methionine <=> 4-Amino-2-methyl-5-(phosphooxymethyl)pyrimidine + 5'-Deoxyadenosine + L-Methionine + Formate + CO (R03472, EC 4.1.99.17). Catalysed by phosphomethylpyrimidine synthase: thiC (BARCL_0406).
Step 7: 4-Amino-2-methyl-5-(phosphooxymethyl)pyrimidine <=> 4-Amino-5-hydroxymethyl-2-methylpyrimidine diphosphate. ATP + 4-Amino-2-methyl-5-(phosphooxymethyl)pyrimidine <=> ADP + 4-Amino-5-hydroxymethyl-2-methylpyrimidine diphosphate (R04509, EC 2.7.4.7). Catalysed by hydroxymethylpyrimidine/phosphomethylpyrimidine kinase: thiD (BARCL_0401).
Step 8: 4-Amino-5-hydroxymethyl-2-methylpyrimidine diphosphate + 2-(2-Carboxy-4-methylthiazol-5-yl)ethyl phosphate <=> Thiamin monophosphate. 4-Amino-5-hydroxymethyl-2-methylpyrimidine diphosphate + 2-(2-Carboxy-4-methylthiazol-5-yl)ethyl phosphate <=> Thiamin monophosphate + Diphosphate + CO2 (R10712, EC 2.5.1.3). Catalysed by thiamine-phosphate pyrophosphorylase: thiE (BARCL_0402), thiE (BARCL_1226).
Step 9: Thiamin monophosphate <=> Thiamin diphosphate. Reaction R00617. No gene is listed for this step.

Reaction sequence 34 (genes listed for only part of it):
Step 1: Phosphoenolpyruvate + D-Erythrose 4-phosphate <=> 2-Dehydro-3-deoxy-D-arabino-heptonate 7-phosphate. Reaction R01826. No gene is listed for this step.
Step 2: 2-Dehydro-3-deoxy-D-arabino-heptonate 7-phosphate <=> 3-Dehydroquinate. Reaction R03083. No gene is listed for this step.
Step 3: 3-Dehydroquinate <=> 3-Dehydroshikimate. 3-Dehydroquinate <=> 3-Dehydroshikimate + H2O (R03084, EC 4.2.1.10). Catalysed by 3-dehydroquinate dehydratase II: aroQ (BARCL_0134).
Step 4: 3-Dehydroshikimate <=> Shikimate. Reaction R02413. No gene is listed for this step.
Step 5: Shikimate <=> Shikimate 3-phosphate. ATP + Shikimate <=> ADP + Shikimate 3-phosphate (R02412, EC 2.7.1.71). Catalysed by shikimate kinase: BARCL_1356.
Step 6: Shikimate 3-phosphate <=> 5-O-(1-Carboxyvinyl)-3-phosphoshikimate. Phosphoenolpyruvate + Shikimate 3-phosphate <=> Orthophosphate + 5-O-(1-Carboxyvinyl)-3-phosphoshikimate (R03460, EC 2.5.1.19). Catalysed by 3-phosphoshikimate 1-carboxyvinyltransferase: aroA (BARCL_0103).
Step 7: 5-O-(1-Carboxyvinyl)-3-phosphoshikimate <=> Chorismate. 5-O-(1-Carboxyvinyl)-3-phosphoshikimate <=> Chorismate + Orthophosphate (R01714, EC 4.2.3.5). Catalysed by chorismate synthase: BARCL_0427.

Reaction sequence 35 (genes listed for only part of it):
Step 1: D-Erythrose 4-phosphate <=> 4-Phospho-D-erythronate. Reaction R01825. No gene is listed for this step.
Step 2: 4-Phospho-D-erythronate <=> 2-Oxo-3-hydroxy-4-phosphobutanoate. Reaction R04210. No gene is listed for this step.
Step 3: 2-Oxo-3-hydroxy-4-phosphobutanoate <=> O-Phospho-4-hydroxy-L-threonine. Reaction R05085. No gene is listed for this step.
Step 4: O-Phospho-4-hydroxy-L-threonine <=> 2-Amino-3-oxo-4-phosphonooxybutyrate. O-Phospho-4-hydroxy-L-threonine + NAD+ <=> 2-Amino-3-oxo-4-phosphonooxybutyrate + NADH + H+ (R05681, EC 1.1.1.262). Catalysed by 4-hydroxythreonine-4-phosphate dehydrogenase: pdxA (BARCL_0556).
Step 5: 2-Amino-3-oxo-4-phosphonooxybutyrate <=> 3-Amino-2-oxopropyl phosphate. 2-Amino-3-oxo-4-phosphonooxybutyrate <=> 3-Amino-2-oxopropyl phosphate + CO2 (R07406, EC 1.1.1.262). Catalysed by 4-hydroxythreonine-4-phosphate dehydrogenase: pdxA.
Step 6: 3-Amino-2-oxopropyl phosphate <=> Pyridoxine phosphate. 3-Amino-2-oxopropyl phosphate + 1-Deoxy-D-xylulose 5-phosphate <=> Pyridoxine phosphate + Orthophosphate + 2 H2O (R05838, EC 2.6.99.2). Catalysed by pyridoxine 5-phosphate synthase: pdxJ (BARCL_0963).
Step 7: Pyridoxine phosphate <=> Pyridoxal phosphate. Pyridoxine phosphate + Oxygen <=> Hydrogen peroxide + Pyridoxal phosphate (R00278, EC 1.4.3.5). Catalysed by pyridoxamine 5'-phosphate oxidase: pdxH (BARCL_0424).

Reaction sequence 36 (genes listed for only part of it):
Step 1: D-Ribulose 5-phosphate <=> D-Arabinose 5-phosphate. D-Arabinose 5-phosphate <=> D-Ribulose 5-phosphate (R01530, EC 5.3.1.13). Catalysed by arabinose-5-phosphate isomerase: BARCL_1094.
Step 2: D-Arabinose 5-phosphate <=> 3-Deoxy-D-manno-octulosonate 8-phosphate. 3-Deoxy-D-manno-octulosonate 8-phosphate + Orthophosphate <=> Phosphoenolpyruvate + D-Arabinose 5-phosphate + H2O (R03254, EC 2.5.1.55). Catalysed by 2-dehydro-3-deoxyphosphooctonate aldolase (KDO 8-P synthase): kdsA (BARCL_0589).
Step 3: 3-Deoxy-D-manno-octulosonate 8-phosphate <=> 3-Deoxy-D-manno-octulosonate. Reaction R03350. No gene is listed for this step.
Step 4: 3-Deoxy-D-manno-octulosonate <=> CMP-3-deoxy-D-manno-octulosonate. CTP + 3-Deoxy-D-manno-octulosonate <=> Diphosphate + CMP-3-deoxy-D-manno-octulosonate (R03351, EC 2.7.7.38). Catalysed by 3-deoxy-manno-octulosonate cytidylyltransferase (CMP-KDO synthetase): kdsB (BARCL_0177).

Reaction sequence 37 (genes listed for only part of it):
Step 1: Tetrahydrofolate <=> 5,10-Methylenetetrahydrofolate. 5,10-Methylenetetrahydrofolate + Glycine + H2O <=> Tetrahydrofolate + L-Serine (R00945, EC 2.1.2.1). Catalysed by glycine hydroxymethyltransferase: glyA (BARCL_0828).
Step 2: 5,10-Methylenetetrahydrofolate <=> 5,10-Methenyltetrahydrofolate. 5,10-Methylenetetrahydrofolate + NADP+ <=> 5,10-Methenyltetrahydrofolate + NADPH (R01220, EC 1.5.1.5). Catalysed by methylenetetrahydrofolate dehydrogenase (NADP+) / methenyltetrahydrofolate cyclohydrolase: folD (BARCL_0238).
Step 3: 5,10-Methenyltetrahydrofolate <=> 10-Formyltetrahydrofolate. 5,10-Methenyltetrahydrofolate + H2O <=> 10-Formyltetrahydrofolate + H+ (R01655, EC 3.5.4.9). Catalysed by methylenetetrahydrofolate dehydrogenase (NADP+) / methenyltetrahydrofolate cyclohydrolase: folD.
Step 4: 10-Formyltetrahydrofolate <=> Tetrahydrofolate. Reaction R00943. No gene is listed for this step.

Reaction sequence 38 (genes listed for only part of it):
Step 1: L-Valine <=> 3-Methyl-2-oxobutanoic acid. Reaction R01214 (ilvE), as in step 5 of reaction sequence 27.
Step 2: 3-Methyl-2-oxobutanoic acid <=> 2-Dehydropantoate. 5,10-Methylenetetrahydrofolate + 3-Methyl-2-oxobutanoic acid + H2O <=> Tetrahydrofolate + 2-Dehydropantoate (R01226, EC 2.1.2.11). Catalysed by 3-methyl-2-oxobutanoate hydroxymethyltransferase: panB (BARCL_0525).
Step 3: 2-Dehydropantoate <=> (R)-Pantoate. Reaction R02472. No gene is listed for this step.
Step 4: New starting compound: L-Aspartate <=> beta-Alanine. Reaction R00489. No gene is listed for this step.
Step 5: (R)-Pantoate + beta-Alanine <=> Pantothenate. ATP + (R)-Pantoate + beta-Alanine <=> AMP + Diphosphate + Pantothenate (R02473, EC 6.3.2.1). Catalysed by pantoate--beta-alanine ligase: panC (BARCL_0524).

Reaction sequence 39 (genes listed for only part of it):
Step 1: 5-(2-Hydroxyethyl)-4-methylthiazole <=> 4-Methyl-5-(2-phosphooxyethyl)thiazole. Reaction R04448. No gene is listed for this step.
Step 2: New starting compound: 4-Amino-5-hydroxymethyl-2-methylpyrimidine <=> 4-Amino-2-methyl-5-(phosphooxymethyl)pyrimidine. ATP + 4-Amino-5-hydroxymethyl-2-methylpyrimidine <=> ADP + 4-Amino-2-methyl-5-(phosphooxymethyl)pyrimidine (R03471, EC 2.7.1.49). Catalysed by hydroxymethylpyrimidine/phosphomethylpyrimidine kinase: thiD.
Step 3: 4-Amino-2-methyl-5-(phosphooxymethyl)pyrimidine <=> 4-Amino-5-hydroxymethyl-2-methylpyrimidine diphosphate. Reaction R04509 (thiD), as in step 7 of reaction sequence 33.
Step 4: 4-Amino-5-hydroxymethyl-2-methylpyrimidine diphosphate + 4-Methyl-5-(2-phosphooxyethyl)thiazole <=> Thiamin monophosphate. 4-Amino-5-hydroxymethyl-2-methylpyrimidine diphosphate + 4-Methyl-5-(2-phosphooxyethyl)thiazole <=> Diphosphate + Thiamin monophosphate (R03223, EC 2.5.1.3). Catalysed by thiamine-phosphate pyrophosphorylase: thiE.

Reaction sequence 40 (genes listed for only part of it):
Step 1: Dimethylallyl diphosphate + Isopentenyl diphosphate <=> Geranyl diphosphate. Dimethylallyl diphosphate + Isopentenyl diphosphate <=> Diphosphate + Geranyl diphosphate (R01658, EC 2.5.1.1). Catalysed by farnesyl diphosphate synthase: ispA (BARCL_1259).
Step 2: Geranyl diphosphate + Isopentenyl diphosphate <=> trans,trans-Farnesyl diphosphate. Geranyl diphosphate + Isopentenyl diphosphate <=> Diphosphate + trans,trans-Farnesyl diphosphate (R02003, EC 2.5.1.10). Catalysed by farnesyl diphosphate synthase: ispA.
Step 3: trans,trans-Farnesyl diphosphate + Isopentenyl diphosphate <=> Geranylgeranyl diphosphate. Reaction R02061. No gene is listed for this step.

Reaction sequence 41 (genes listed for only part of it):
Step 1: L-Methionine <=> S-Adenosyl-L-methionine. Orthophosphate + Diphosphate + S-Adenosyl-L-methionine <=> ATP + L-Methionine + H2O (R00177, EC 2.5.1.6). Catalysed by S-adenosylmethionine synthetase: metK (BARCL_0164).
Step 2: S-Adenosyl-L-methionine <=> S-Adenosyl-L-homocysteine. Reaction R04858. No gene is listed for this step.
Step 3: S-Adenosyl-L-homocysteine <=> L-Homocysteine. S-Adenosyl-L-homocysteine + H2O <=> Adenosine + L-Homocysteine (R00192, EC 3.13.2.1). Catalysed by adenosylhomocysteinase: ahcY (BARCL_0038).
Step 4: L-Serine + L-Homocysteine <=> L-Cystathionine. Reaction R01290. No gene is listed for this step.

Reaction sequence 42 (genes listed for only part of it):
Step 1: alpha-D-Glucose <=> alpha-D-Glucose 6-phosphate. Reaction R01786 or R02189. No gene is listed for this step.
Step 2: alpha-D-Glucose 6-phosphate <=> D-Glucose 1-phosphate. D-Glucose 1-phosphate <=> alpha-D-Glucose 6-phosphate (R00959, EC 5.4.2.2). Catalysed by phosphoglucomutase: pgm (BARCL_1146).
Step 3: D-Glucose 1-phosphate <=> UDP-glucose. UTP + D-Glucose 1-phosphate <=> Diphosphate + UDP-glucose (R00289, EC 2.7.7.9). Catalysed by UTP--glucose-1-phosphate uridylyltransferase: galU (BARCL_1095).

Further reactions:
5'-Methylthioadenosine <=> S-Methyl-5-thio-D-ribose 1-phosphate. 5'-Methylthioadenosine + Orthophosphate <=> Adenine + S-Methyl-5-thio-D-ribose 1-phosphate (R01402, EC 2.4.2.28). Catalysed by purine-nucleoside/S-methyl-5'-thioadenosine phosphorylase / adenosine deaminase: BARCL_0324.
Geranylgeranyl diphosphate <=> Prephytoene diphosphate. 2 Geranylgeranyl diphosphate <=> Diphosphate + Prephytoene diphosphate (R02065, EC 2.5.1.32). Catalysed by 15-cis-phytoene synthase: BARCL_1025.
Prephytoene diphosphate <=> 15-cis-Phytoene. Prephytoene diphosphate <=> Diphosphate + 15-cis-Phytoene (R04218, EC 2.5.1.32). Catalysed by 15-cis-phytoene synthase: BARCL_1025.
Hydrogenobyrinate a,c diamide <=> Cob(II)yrinate a,c diamide. Hydrogenobyrinate a,c diamide + Cobalt ion + ATP + H2O <=> Cob(II)yrinate a,c diamide + Orthophosphate + ADP + H+ (R05227, EC 6.6.1.2). Catalysed by cobaltochelatase CobS: cobS (BARCL_1309); cobaltochelatase CobT: cobT (BARCL_1310).
L-Glutamate <=> L-Glutamyl-tRNA(Glu). tRNA(Glu) + L-Glutamate + ATP <=> L-Glutamyl-tRNA(Glu) + Diphosphate + AMP (R05578, EC 6.1.1.17). Catalysed by glutamyl-tRNA synthetase: gltX (BARCL_0855), gltX (BARCL_0864).
Guanosine <=> alpha-D-Ribose 1-phosphate. Guanosine + Orthophosphate <=> Guanine + alpha-D-Ribose 1-phosphate (R02147, EC 2.4.2.1). Catalysed by purine-nucleoside/S-methyl-5'-thioadenosine phosphorylase / adenosine deaminase: BARCL_0324.
Demethylmenaquinol <=> Menaquinol. Demethylmenaquinol + S-Adenosyl-L-methionine <=> Menaquinol + S-Adenosyl-L-homocysteine (R09736, EC 2.1.1.163). Catalysed by demethylmenaquinone methyltransferase / 2-methoxy-6-polyprenyl-1,4-benzoquinol methylase: ubiE.
Dimethylbenzimidazole <=> N1-(5-Phospho-alpha-D-ribosyl)-5,6-dimethylbenzimidazole. Nicotinate D-ribonucleotide + Dimethylbenzimidazole <=> Nicotinate + N1-(5-Phospho-alpha-D-ribosyl)-5,6-dimethylbenzimidazole + H+ (R04148, EC 2.4.2.21). Catalysed by nicotinate-nucleotide--dimethylbenzimidazole phosphoribosyltransferase: cobT (BARCL_0800).
Nicotinate D-ribonucleotide <=> Deamino-NAD+. ATP + Nicotinate D-ribonucleotide <=> Diphosphate + Deamino-NAD+ (R03005, EC 2.7.7.18). Catalysed by nicotinate-nucleotide adenylyltransferase: nadD (BARCL_1110).
Deamino-NAD+ <=> NAD+. ATP + Deamino-NAD+ + Ammonia <=> AMP + Diphosphate + NAD+ (R00189, EC 6.3.1.5). Catalysed by NAD+ synthase: nadE (BARCL_0856).
(Z)-But-2-ene-1,2,3-tricarboxylate <=> (2S,3R)-3-Hydroxybutane-1,2,3-tricarboxylate. (2S,3R)-3-Hydroxybutane-1,2,3-tricarboxylate <=> (Z)-But-2-ene-1,2,3-tricarboxylate + H2O (R04425, EC 4.2.1.99). Catalysed by aconitate hydratase A / 2-methylisocitrate dehydratase: acnA.
L-Leucine <=> 4-Methyl-2-oxopentanoate. L-Leucine + 2-Oxoglutarate <=> 4-Methyl-2-oxopentanoate + L-Glutamate (R01090, EC 2.6.1.42). Catalysed by branched-chain amino acid aminotransferase: ilvE.
Oxaloacetate <=> L-Aspartate. L-Aspartate + 2-Oxoglutarate <=> Oxaloacetate + L-Glutamate (R00355, EC 2.6.1.1). Catalysed by aspartate aminotransferase: aatA (BARCL_0344).
Anthraniloyl-CoA <=> 2-Methylquinolin-4-ol. Anthraniloyl-CoA + 2 Malonyl-CoA <=> 2-Methylquinolin-4-ol + 3 CO2 + 3 CoA (R12049, EC 2.3.1.-). Catalysed by acyl carrier protein: acpP (BARCL_0551).
Adenosine <=> Inosine. Adenosine + H2O <=> Inosine + Ammonia (R01560, EC 3.5.4.4). Catalysed by purine-nucleoside/S-methyl-5'-thioadenosine phosphorylase / adenosine deaminase: BARCL_0324.
Inosine <=> Hypoxanthine. Inosine + Orthophosphate <=> Hypoxanthine + alpha-D-Ribose 1-phosphate (R01863, EC 2.4.2.1). Catalysed by purine-nucleoside/S-methyl-5'-thioadenosine phosphorylase / adenosine deaminase: BARCL_0324.
Thiamine <=> Thiamin diphosphate. ATP + Thiamine <=> AMP + Thiamin diphosphate (R00619, EC 2.7.6.2). Catalysed by thiamine pyrophosphokinase: BARCL_1251.
2-trans,6-trans-Farnesal <=> Farnesoic acid. 2-trans,6-trans-Farnesal + NAD+ + H2O <=> Farnesoic acid + NADH + H+ (R08146, EC 1.2.1.3). Catalysed by aldehyde dehydrogenase (NAD+): aldA (BARCL_0229).
L-Histidine <=> Urocanate. L-Histidine <=> Urocanate + Ammonia (R01168, EC 4.3.1.3). Catalysed by histidine ammonia-lyase: hutH (BARCL_0852).
Ammonia <=> L-Glutamine. ATP + L-Glutamate + Ammonia <=> ADP + Orthophosphate + L-Glutamine (R00253, EC 6.3.1.2). Catalysed by glutamine synthetase: BARCL_0234, BARCL_0617, glnA (BARCL_0652).
(2R)-3-Sulfolactate <=> 3-Sulfopyruvate. (2R)-3-Sulfolactate + NAD+ <=> 3-Sulfopyruvate + NADH + H+ (R07136, EC 1.1.1.37). Catalysed by malate dehydrogenase: mdh.
L-Tyrosine <=> 3-(4-Hydroxyphenyl)pyruvate. L-Tyrosine + 2-Oxoglutarate <=> 3-(4-Hydroxyphenyl)pyruvate + L-Glutamate (R00734, EC 2.6.1.1). Catalysed by aspartate aminotransferase: aatA.
L-Serine <=> Pyruvate. L-Serine <=> Pyruvate + Ammonia (R00220, EC 4.3.1.17). Catalysed by L-serine dehydratase: sdaA (BARCL_0889).
3-Aminopropanal <=> beta-Alanine. 3-Aminopropanal + NAD+ + H2O <=> beta-Alanine + NADH + H+ (R00904, EC 1.2.1.3). Catalysed by aldehyde dehydrogenase (NAD+): aldA.
UDP-2-acetamido-2-deoxy-alpha-D-ribo-hex-3-uluronate <=> UDP-2-acetamido-3-amino-2,3-dideoxy-alpha-D-glucuronate. UDP-2-acetamido-2-deoxy-alpha-D-ribo-hex-3-uluronate + L-Glutamate <=> UDP-2-acetamido-3-amino-2,3-dideoxy-alpha-D-glucuronate + 2-Oxoglutarate (R10141, EC 2.6.1.98). Catalysed by UDP-2-acetamido-2-deoxy-ribo-hexuluronate aminotransferase: BARCL_0291.
1D-myo-Inositol 3-phosphate <=> myo-Inositol. 1D-myo-Inositol 3-phosphate + H2O <=> myo-Inositol + Orthophosphate (R01187, EC 3.1.3.25). Catalysed by myo-inositol-1(or 4)-monophosphatase: BARCL_0206, suhB (BARCL_1223).
N4-Acetylaminobutanal <=> 4-Acetamidobutanoate. N4-Acetylaminobutanal + NAD+ + H2O <=> 4-Acetamidobutanoate + NADH + H+ (R05050, EC 1.2.1.3). Catalysed by aldehyde dehydrogenase (NAD+): aldA.
gamma-L-Glutamylputrescine <=> gamma-Glutamyl-gamma-aminobutyraldehyde. gamma-L-Glutamylputrescine + H2O + Oxygen <=> gamma-Glutamyl-gamma-aminobutyraldehyde + Ammonia + Hydrogen peroxide (R07415, EC 1.4.3.-). Catalysed by gamma-glutamylputrescine oxidase: ordL (BARCL_0235).
1-Acyl-sn-glycerol 3-phosphate <=> Phosphatidate. Phosphatidate + CoA <=> 1-Acyl-sn-glycerol 3-phosphate + Acyl-CoA (R02241, EC 2.3.1.51). Catalysed by 1-acyl-sn-glycerol-3-phosphate acyltransferase: plsC (BARCL_1349).
2,5-Dioxopentanoate <=> 2-Oxoglutarate. 2,5-Dioxopentanoate + NADP+ + H2O <=> 2-Oxoglutarate + NADPH + H+ (R00264, EC 1.2.1.3). Catalysed by aldehyde dehydrogenase (NAD+): aldA.
(S)-1-Pyrroline-5-carboxylate <=> L-Proline. L-Proline + NAD+ <=> (S)-1-Pyrroline-5-carboxylate + NADH + H+ (R01248, EC 1.5.1.2). Catalysed by pyrroline-5-carboxylate reductase: proC.
N-Acetylmuramate <=> N-Acetylmuramic acid alpha-1-phosphate. N-Acetylmuramate + ATP <=> N-Acetylmuramic acid alpha-1-phosphate + ADP (R11024, EC 2.7.1.221). Catalysed by N-acetylmuramate 1-kinase: BARCL_0036.
Chorismate <=> Prephenate (R01715, EC 5.4.99.5). Catalysed by chorismate mutase: BARCL_1321.
Phenylpyruvate <=> L-Phenylalanine. L-Phenylalanine + 2-Oxoglutarate <=> Phenylpyruvate + L-Glutamate (R00694, EC 2.6.1.1). Catalysed by aspartate aminotransferase: aatA.
L-Ornithine <=> Putrescine. L-Ornithine <=> Putrescine + CO2 (R00670, EC 4.1.1.17). Catalysed by ornithine decarboxylase: ldc (BARCL_1139).
D-Glucose 1-phosphate <=> D-Glucose 6-phosphate (R08639, EC 5.4.2.2). Catalysed by phosphoglucomutase: pgm.
Ubiquinone + NADH + H+ => Ubiquinol + NAD+. Ubiquinone + NADH + H+ + 4 H+ <=> Ubiquinol + NAD+ + 4 H+ (R11945, EC 7.1.1.2). Catalysed by NADH-quinone oxidoreductase subunit A: nuoA (BARCL_0716); NADH-quinone oxidoreductase subunit B: nuoB (BARCL_0717); NADH-quinone oxidoreductase subunit C: nuoC (BARCL_0718); NADH-quinone oxidoreductase subunit D: nuoD (BARCL_0719); NADH-quinone oxidoreductase subunit E: nuoE (BARCL_0720); NADH-quinone oxidoreductase subunit F: nuoF (BARCL_0721); NADH-quinone oxidoreductase subunit G: nuoG (BARCL_0722); NADH-quinone oxidoreductase subunit H: nuoH (BARCL_0723); NADH-quinone oxidoreductase subunit I: nuoI (BARCL_0724); NADH-quinone oxidoreductase subunit J: nuoJ (BARCL_0725); NADH-quinone oxidoreductase subunit K: nuoK (BARCL_0726); NADH-quinone oxidoreductase subunit L: nuoL (BARCL_0727); NADH-quinone oxidoreductase subunit M: nuoM (BARCL_0728); NADH-quinone oxidoreductase subunit N: nuoN (BARCL_0729).
D-Ribose 5-phosphate <=> 5-Phospho-alpha-D-ribose 1-diphosphate. ATP + D-Ribose 5-phosphate <=> AMP + 5-Phospho-alpha-D-ribose 1-diphosphate (R01049, EC 2.7.6.1). Catalysed by ribose-phosphate pyrophosphokinase: prsA (BARCL_0322).
2-Oxoadipate <=> Glutaryl-CoA. 2-Oxoadipate + CoA + NAD+ <=> Glutaryl-CoA + CO2 + NADH + H+ (R01933, EC 1.2.1.-). Catalysed by dihydrolipoyl dehydrogenase: lpdA; 2-oxoglutarate dehydrogenase E2 component (dihydrolipoamide succinyltransferase): sucB.
Malonyl-[acyl-carrier protein] + Hexadecanoyl-[acp] <=> 3-Oxostearoyl-[acp]. Hexadecanoyl-[acp] + Malonyl-[acyl-carrier protein] <=> 3-Oxostearoyl-[acp] + Acyl-carrier protein + CO2 (R07762, EC 2.3.1.179, 2.3.1.41). Catalysed by 3-oxoacyl-[acyl-carrier-protein] synthase I: fabB; 3-oxoacyl-[acyl-carrier-protein] synthase II: fabF, BARCL_0837.
3-Oxostearoyl-[acp] <=> (3R)-3-Hydroxyoctadecanoyl-[acyl-carrier protein]. 3-Oxostearoyl-[acp] + NADPH + H+ <=> (3R)-3-Hydroxyoctadecanoyl-[acyl-carrier protein] + NADP+ (R07763, EC 1.1.1.100). Catalysed by 3-oxoacyl-[acyl-carrier protein] reductase: fabG.
(3R)-3-Hydroxyoctadecanoyl-[acyl-carrier protein] <=> (2E)-Octadecenoyl-[acp]. (3R)-3-Hydroxyoctadecanoyl-[acyl-carrier protein] <=> (2E)-Octadecenoyl-[acp] + H2O (R07764, EC 2.3.1.-, 4.2.1.-). Catalysed by 3-hydroxyacyl-[acyl-carrier-protein] dehydratase: fabZ.
(2E)-Octadecenoyl-[acp] <=> Octadecanoyl-[acyl-carrier protein]. (2E)-Octadecenoyl-[acp] + NADH + H+ <=> Octadecanoyl-[acyl-carrier protein] + NAD+ (R07765, EC 1.3.1.9). Catalysed by enoyl-[acyl-carrier protein] reductase I: fabI.
CoA <=> Acyl-carrier protein. CoA + Apo-[acyl-carrier protein] <=> Adenosine 3',5'-bisphosphate + Acyl-carrier protein (R01625, EC 2.7.8.7). Catalysed by holo-[acyl-carrier protein] synthase: acpS (BARCL_0519).
L-Glutamate <=> L-Glutamine. L-Glutamine + H2O <=> L-Glutamate + Ammonia (R00256, EC 3.5.1.2, 6.3.5.5). Catalysed by carbamoyl-phosphate synthase large subunit: carB; carbamoyl-phosphate synthase small subunit: carA; phosphoribosylformylglycinamidine synthase subunit PurQ / glutaminase: purQ.
L-Glutamate <=> D-Glutamate (R00260, EC 5.1.1.3). Catalysed by glutamate racemase: murI (BARCL_0751).
2-Oxoglutarate <=> L-Glutamate. L-Glutamate + NAD+ + H2O <=> 2-Oxoglutarate + Ammonia + NADH + H+ (R00243, EC 1.4.1.2). Catalysed by glutamate dehydrogenase: BARCL_1324.
(4R)-4-Hydroxy-2-oxoglutarate <=> L-erythro-4-Hydroxyglutamate. L-erythro-4-Hydroxyglutamate + 2-Oxoglutarate <=> (4R)-4-Hydroxy-2-oxoglutarate + L-Glutamate (R05052, EC 2.6.1.1). Catalysed by aspartate aminotransferase: aatA.
Pyruvate <=> (S)-Lactate. (S)-Lactate + 2 Ferricytochrome c <=> Pyruvate + 2 Ferrocytochrome c + 2 H+ (R00196, EC 1.1.2.3). Catalysed by L-lactate dehydrogenase (cytochrome): lldD (BARCL_0214).
Acetaldehyde <=> Acetate. Acetaldehyde + NAD+ + H2O <=> Acetate + NADH + H+ (R00710, EC 1.2.1.3). Catalysed by aldehyde dehydrogenase (NAD+): aldA.
alpha-D-Ribose 1,2-cyclic phosphate 5-phosphate <=> D-Ribose 1,5-bisphosphate. alpha-D-Ribose 1,2-cyclic phosphate 5-phosphate + H2O <=> D-Ribose 1,5-bisphosphate (R10205, EC 3.1.4.55). Catalysed by phosphoribosyl 1,2-cyclic phosphate phosphodiesterase: BARCL_0764.
Pyruvate <=> Acetyl-CoA. Pyruvate + CoA + NAD+ <=> Acetyl-CoA + CO2 + NADH + H+ (R00209, EC 1.2.1.104). Catalysed by pyruvate dehydrogenase E1 component subunit alpha: pdhA (BARCL_0593); pyruvate dehydrogenase E1 component subunit beta: pdhB (BARCL_0594); dihydrolipoyl dehydrogenase: lpdA; pyruvate dehydrogenase E2 component (dihydrolipoyllysine-residue acetyltransferase): pdhC (BARCL_0595).
L-Cysteate <=> 3-Sulfopyruvate. L-Cysteate + 2-Oxoglutarate <=> 3-Sulfopyruvate + L-Glutamate (R02433, EC 2.6.1.1). Catalysed by aspartate aminotransferase: aatA.
D-Alanine <=> D-Alanyl-D-alanine. ATP + 2 D-Alanine <=> ADP + Orthophosphate + D-Alanyl-D-alanine (R01150, EC 6.3.2.4). Catalysed by D-alanine-D-alanine ligase: ddlB (BARCL_0995).
3-Sulfinylpyruvate <=> 3-Sulfino-L-alanine. 3-Sulfino-L-alanine + 2-Oxoglutarate <=> 3-Sulfinylpyruvate + L-Glutamate (R02619, EC 2.6.1.1). Catalysed by aspartate aminotransferase: aatA.
L-Cysteine + [Enzyme]-cysteine <=> [Enzyme]-S-sulfanylcysteine. [Enzyme]-cysteine + L-Cysteine <=> [Enzyme]-S-sulfanylcysteine + L-Alanine (R07460, EC 2.8.1.7). Catalysed by cysteine desulfurase: BARCL_0774.

The pathway described above: Metabolic pathways - Bartonella clarridgeiae
KEGG pathway bcd01100
